SRR9220382.asm1 (Gibbons-Lab/2021_microbiome_course_data): Fatty Acid Metabolism
Organism: an organism or community that the file does not name
20 reactions and 11 genes.
The model file names no subsystems; reactions are grouped by the subsystem or pathway that their identifiers have in BiGG, VMH, KEGG or MetaCyc, so a group may be only a fragment of its pathway.

1. 2 4 dienoyl CoA reductase (24DECOAR)
   2 trans 4 cis decadienoyl CoA + H+ + NADPH => Trans-Dec-2-enoyl-CoA + NADP+  (cytosol)
   Genes: k141_16_75

2. Stearoyl CoA desaturase  n C180CoA   n C181CoA (DESAT18), EC 1.14.19.1
   H+ + NADPH + O2 + Stearoyl-CoA (n-C18:0CoA) => 2 H2O + NADP+ + Octadecenoyl-CoA (n-C18:1CoA)  (cytosol)

3. Linoleoyl-CoA hydrolase (18:2(9Z,12Z)) (FACOAE1829Z12Z), EC 3.1.2.2
   H2O + Linoleic coenzyme A => CoA + H+ + Linoleic acid (all cis C18:2) n-6  (cytosol)
   Genes: k141_9_57

4. Fatty acid  CoA ligase  tetradecenoate (FACOAL141), EC 6.2.1.3
   ATP + CoA + Tetradecenoate (n-C14:1) => AMP + Diphosphate + Tetradecenoyl-CoA (n-C14:1CoA)  (cytosol)
   Genes: k141_12_33 or k141_19_296 or k141_19_357 or k141_19_471

5. Palmitoyl Coenzyme A Hydrolase (HMR_0260)
   H2O + Vaccenyl coenzyme A => CoA + H+ + Vaccenic acid  (cytosol)
   Genes: k141_9_57

6. Malonyl-CoA Decarboxylase cytoplasmic (MCD), EC 4.1.1.9
   H+ + Malonyl CoA => Acetyl-CoA + CO2  (cytosol)
   Genes: k141_9_221 and k141_9_222

7. Fatty acid synthase  n C80   lumped reaction (FAS80_L), EC 2.3.1.85
   Acetyl-CoA + 8 H+ + 3 Malonyl CoA + 6 NADPH => 3 CO2 + 4 CoA + 2 H2O + 6 NADP+ + Octanoate (n-C8:0)  (cytosol)
   Genes: k141_9_220 or (k141_7_11 and k141_9_220)

8. Fatty acid synthase  n C100 (FAS100), EC 2.3.1.85
   3 H+ + Malonyl CoA + 2 NADPH + Octanoate (n-C8:0) => CO2 + CoA + Decanoate (n-C10:0) + H2O + 2 NADP+  (cytosol)
   Genes: k141_9_220 or (k141_7_11 and k141_9_220)

9. Fatty acid synthase  n C120 (FAS120), EC 2.3.1.85
   Decanoate (n-C10:0) + 3 H+ + Malonyl CoA + 2 NADPH => CO2 + CoA + Dodecanoate (n-C12:0) + H2O + 2 NADP+  (cytosol)
   Genes: k141_9_220 or (k141_7_11 and k141_9_220)

10. Fatty acid synthase  n C140 (FAS140), EC 2.3.1.85
   Dodecanoate (n-C12:0) + 3 H+ + Malonyl CoA + 2 NADPH => CO2 + CoA + H2O + 2 NADP+ + Tetradecanoate (n-C14:0)  (cytosol)
   Genes: k141_9_220 or (k141_7_11 and k141_9_220)

11. Fatty acid synthase  n C160 (FAS160), EC 2.3.1.85
   3 H+ + Malonyl CoA + 2 NADPH + Tetradecanoate (n-C14:0) => CO2 + CoA + H2O + Hexadecanoate (n-C16:0) + 2 NADP+  (cytosol)
   Genes: k141_9_220 or (k141_7_11 and k141_9_220)

12. Fatty acid synthase  n C180 (FAS180), EC 2.3.1.85
   3 H+ + Hexadecanoate (n-C16:0) + Malonyl CoA + 2 NADPH => CO2 + CoA + H2O + 2 NADP+ + Octadecanoate (n-C18:0)  (cytosol)
   Genes: k141_9_220 or (k141_7_11 and k141_9_220)

13. Fatty acid synthase  n C181 (FAS181)
   4 H+ + Hexadecanoate (n-C16:0) + Malonyl CoA + 3 NADPH + O2 => CO2 + CoA + 3 H2O + 3 NADP+ + Octadecenoate (n-C18:1)  (cytosol)
   Genes: k141_7_11 and k141_9_220

14. Fatty acid synthase  n C161 (FAS161)
   4 H+ + Malonyl CoA + 3 NADPH + O2 + Tetradecanoate (n-C14:0) => CO2 + CoA + 3 H2O + Hexadecenoate (n-C16:1) + 3 NADP+  (cytosol)
   Genes: k141_7_11 and k141_9_220

15. FAO11
   ATP + 8 CoA + 6 FAD + 7 H2O + Hexadecenoate (n-C16:1) + 7 NAD+ => 8 Acetyl-CoA + AMP + 6 FADH2 + 7 H+ + 7 NADH + Diphosphate  (cytosol)

16. Long-Chain-Fatty-Acid Coenzyme A Ligase (HMR_0188)
   ATP + CoA + Dodecanoate (n-C12:0) => AMP + Dodecanoyl-CoA (n-C12:0CoA) + Diphosphate  (cytosol)
   Genes: k141_12_33 or k141_19_296 or k141_19_471

17. Fatty acid CoA thioesterase  pentanoate (FACOAE50)
   H2O + Pentanoyl-CoA => CoA + H+ + Pentanoate  (cytosol)
   Genes: k141_9_57

18. Fatty acid  CoA ligase  pentanoate (FACOAL50i)
   ATP + CoA + Pentanoate => AMP + Diphosphate + Pentanoyl-CoA  (cytosol)

19. Fatty acid CoA thioesterase  heptanoate (FACOAE70)
   H2O + Heptanoyl-COA => CoA + H+ + Heptanoate  (cytosol)
   Genes: k141_9_57

20. Acyl-CoA synthetase (7:0) (FACOAL_70_c)
   ATP + CoA + Heptanoate => AMP + Heptanoyl-COA + Diphosphate  (cytosol)
   Genes: k141_19_357 or k141_4_4